One subsystem of KBase model GCF_000019665.1, a genome-scale metabolic model of Methylacidiphilum infernorum V4: 7 reactions and 4 genes.
The model file names no subsystems; reactions are grouped by the subsystem or pathway that their identifiers have in BiGG, VMH, KEGG or MetaCyc, so a group may be only a fragment of its pathway.

1. LL-2,6-Diaminoheptanedioate 2-epimerase, EC 5.1.1.7
   LL-2,6-Diaminopimelate ⇌ meso-2,6-Diaminopimelate  (cytosol)
   Genes: MINF_RS08520

2. UDP-N-acetylmuramoyl-L-alanyl-D-glutamate:(L)-meso-2,6-diaminoheptanedioate gamma-ligase (ADP-forming), EC 6.3.2.13
   ATP + meso-2,6-Diaminopimelate + UDP-N-acetylmuramoyl-L-alanyl-D-glutamate → ADP + Phosphate + H+ + UDP-N-acetylmuramoyl-L-alanyl-D-gamma-glutamyl-meso-2-6-diaminopimelate  (cytosol)
   Genes: MINF_RS06265

3. UDP-N-acetylmuramoyl-L-alanyl-D-glutamyl-meso-2,6-diaminoheptanedioate:D-alanyl-D-alanine ligase(ADP-forming), EC 6.3.2.10, 6.3.2.15
   ATP + Ala-Ala + UDP-N-acetylmuramoyl-L-alanyl-D-gamma-glutamyl-meso-2-6-diaminopimelate → ADP + Phosphate + H+ + UDP-N-acetylmuramoyl-L-alanyl-D-glutamyl-6-carboxy-L-lysyl-D-alanyl- D-alanine  (cytosol)

4. meso-2,6-diaminoheptanedioate carboxy-lyase (L-lysine-forming), EC 4.1.1.20
   H+ + meso-2,6-Diaminopimelate → CO2 + L-Lysine  (cytosol)
   Genes: MINF_RS04810

5. rxn03012, EC 3.5.99.-
   L-2-Amino-6-oxopimelate → H2O + H+ + tetrahydrodipicolinate  (cytosol)

6. acetyl-CoA:2-oxoglutarate C-acetyltransferase (thioester-hydrolysing, carboxymethyl forming), EC 2.3.3.14, 4.1.3.21
   H2O + Acetyl-CoA + 2-Oxoglutarate → CoA + H+ + Homocitrate  (cytosol)
   Genes: MINF_RS08310

7. 2,3,4,5-Tetrahydrodipicolinate:NADP+ oxidoreductase, EC 1.3.1.26
   NADPH + H+ + Dihydrodipicolinate → NADP + tetrahydrodipicolinate  (cytosol)

Genes: MINF_RS08520, MINF_RS06265, MINF_RS04810, MINF_RS08310

Subsystem: Lysine biosynthesis